# De Novo Triacylglycerol Biosynthesis TG(16:0/16:1(9Z)/20:3(5Z,8Z,11Z)) (SMP0089171, PW090191)

Organism: Rattus norvegicus
Category: Metabolic

## Description
A triglyceride (TG, triacylglycerol, TAG, or triacylglyceride) is an ester derived from glycerol and three fatty acids. Triglycerides are the main constituents of body fat in humans and other animals, as well as vegetable fat. They are also present in the blood to enable the bidirectional transference of adipose fat and blood glucose from the liver, and are a major component of human skin oils (Wikipedia). De novo biosynthesis of triglycerides is also known as the phosphatidic acid pathway, and it is mainly associated with the liver and adipose tissue. All membrane-localized enzymes are coloured dark green in the image. First, dihydroxyacetone phosphate (or glycerone phosphate) from glycolysis is used by the cytosolic enzyme glycerol-3-phosphate dehydrogenase [NAD(+)] to synthesize sn-glycerol 3-phosphate. Second, the mitochondrial outer membrane enzyme glycerol-3-phosphate acyltransferase esterifies an acyl-group to the sn-1 position of sn-glycerol 3-phosphate to form 1-acyl-sn-glycerol 3-phosphate (lysophosphatidic acid or LPA). The next three steps are localized to the endoplasmic reticulum membrane. The enzyme 1-acyl-sn-glycerol-3-phosphate acyltransferase converts LPA into phosphatidic acid (1,2-diacyl-sn-glycerol 3-phosphate) by esterifying an acyl-group to the sn-2 position of the glycerol backbone. Next, magnesium-dependent phosphatidate phosphatase catalyzes the conversion of phosphatidic acid into diacylglycerol. Last, the enzyme diacylglycerol O-acyltransferase synthesizes triacylglycerol from diacylglycerol and a fatty acyl-CoA.

## Reactions and transport
1. NADH + Dihydroxyacetone phosphate + Hydrogen Ion => NAD + Glycerol 3-phosphate; enzyme: Glycerol-3-phosphate dehydrogenase [NAD(+)], cytoplasmic (Gpd1l)
2. Palmityl-CoA + Glycerol 3-phosphate => Coenzyme A + LPA(16:0/0:0); enzyme: Glycerol-3-phosphate acyltransferase 2, mitochondrial (Gpat2)
3. Transport: LPA(16:0/0:0) [Mitochondrial Outer Membrane] => LPA(16:0/0:0) [Endoplasmic Reticulum Membrane]
4. LPA(16:0/0:0) + Palmitoleyl-CoA => Coenzyme A + PA(16:0/16:1(9Z)); enzyme: 1-acylglycerol-3-phosphate O-acyltransferase 1
5. Water + PA(16:0/16:1(9Z)) => DG(16:0/16:1(9Z)/0:0) + Phosphate; enzyme: Lipin 2
6. Meadoyl-CoA + DG(16:0/16:1(9Z)/0:0) => Coenzyme A + TG(16:0/16:1(9Z)/20:3(5Z,8Z,11Z)); enzyme: Diacylglycerol O-acyltransferase (Dgat1)

## Linked pathways
Glycolysis via Dihydroxyacetone phosphate

## Proteins
Glycerol-3-phosphate dehydrogenase [NAD(+)] (Gpd1l, D3ZAP9); Glycerol-3-phosphate acyltransferase 2, mitochondrial (Gpat2, D3ZI76); 1-acylglycerol-3-phosphate O-acyltransferase 1; Lipin 2; Diacylglycerol O-acyltransferase 1 (Dgat1, Q9ERM3)

## Metabolites
Coenzyme A; DG(16:0/16:1(9Z)/0:0); Dihydroxyacetone phosphate; Glycerol 3-phosphate; Hydrogen Ion; LPA(16:0/0:0); Meadoyl-CoA; NAD; NADH; PA(16:0/16:1(9Z)); Palmitoleyl-CoA; Palmityl-CoA; Phosphate; TG(16:0/16:1(9Z)/20:3(5Z,8Z,11Z)); Water